pyruvate fermentation to isobutanol (engineered) in Streptococcus sp. oral taxon 071 str. 73H25AP
Subsystem of Generated by homology with MetaCyc database (JunGeng/Microbiota-D3), a genome-scale metabolic model of Streptococcus sp. oral taxon 071 str. 73H25AP. It holds 3 reactions and 4 genes.

reaction | equation | compartment | EC | gene rule | PMID
ACETOLACTSYN-RXN: pyruvate:pyruvate acetaldehydetransferase (decarboxylating);alpha-acetolactate synthase;(S)-2-acetolactate synthase | H+ + 2 pyruvate => (S)-2-acetolactate + CO2 | system | 2.2.1.6 | WP_000411734.1 or WP_001253807.1 | -
ACETOLACTREDUCTOISOM-RXN: (R)-2,3-dihydroxy-3-methylbutanoate isomeroreductase;(2R)-2,3-dihydroxy-3-methylbutanoate:NADP+ oxidoreductase (isomerizing) | (S)-2-acetolactate + NADPH + H+ => (2R)-2,3-dihydroxy-3-methylbutanoate + NADP+ | system | 1.1.1.86 | WP_000290680.1 | -
DIHYDROXYISOVALDEHYDRAT-RXN: 2,3-dihydroxy-isovalerate dehydratase;(R)-2,3-dihydroxy-3-methylbutanoate dehydratase | (2R)-2,3-dihydroxy-3-methylbutanoate => 3-methyl-2-oxobutanoate + H2O | system | 4.2.1.9 | WP_000137345.1 | -

Genes: WP_000137345.1, WP_000411734.1, WP_001253807.1, WP_000290680.1